Tryptophan metabolism in Salmonella enterica subsp enterica serovar Montevideo str CT 02035327
Subsystem of AGORA2 Salmonella enterica subsp enterica serovar Montevideo str CT 02035327, a genome-scale metabolic model of Salmonella enterica subsp enterica serovar Montevideo str CT 02035327, version 2.01. It holds 9 reactions and 12 genes.

- 2 Acetyl-CoA <=> Acetoacetyl-CoA + CoA in the cytosol. Acetyl Coenzyme A C-Acetyltransferase (EC 2.3.1.9), encoded by (SEEM5327_RS31205 or SEEM5327_RS27980) or (SEEM5327_RS41605 or SEEM5327_RS31205 or SEEM5327_RS27980). Rhea 21039; KEGG R00238; MetaNetX MNXR95194.
- chorismate + L-glutamine => anthranilate + L-glutamate + H+ + Pyruvate in the cytosol. anthranilate synthase (EC 4.1.3.27), encoded by 882862.3.1183_1.peg or 882862.3.1184_2_5.peg. MetaNetX MNXR32743.
- anthranilate + 5-Phospho-alpha-D-ribose 1-diphosphate => Diphosphate + N-(5-Phospho-D-ribosyl)anthranilate in the cytosol. anthranilate phosphoribosyltransferase (EC 2.4.2.18), encoded by 882862.3.1184_2_5.peg. MetaNetX MNXR68365.
- N-(5-Phospho-D-ribosyl)anthranilate <=> 1-(2-Carboxyphenylamino)-1-deoxy-D-ribulose 5-phosphate in the cytosol. phosphoribosylanthranilate isomerase (EC 5.3.1.24), encoded by 882862.3.1185_9_6.peg. MetaNetX MNXR4422.
- 1-(2-Carboxyphenylamino)-1-deoxy-D-ribulose 5-phosphate + H+ => C-(3-Indolyl)-glycerol 3-phosphate + CO2 + H2O in the cytosol. indole-3-glycerol-phosphate synthase (EC 4.1.1.48), encoded by 882862.3.1185_9_6.peg. MetaNetX MNXR3091.
- C-(3-Indolyl)-glycerol 3-phosphate + L-serine => Glyceraldehyde 3-phosphate + H2O + L-tryptophan in the cytosol. tryptophan synthase (indoleglycerol phosphate) (EC 4.2.1.20), encoded by 882862.3.1186_11.peg or 882862.3.1187_10.peg. MetaNetX MNXR7565.
- C-(3-Indolyl)-glycerol 3-phosphate <=> Glyceraldehyde 3-phosphate + Indole in the cytosol. (1S,2R)-1-C-(indol-3-yl)glycerol 3-phosphate (EC 4.2.1.20), encoded by SEEM5327_RS29130 and SEEM5327_RS29135. MetaNetX MNXR9546.
- Indole + L-serine => H2O + L-tryptophan in the cytosol. tryptophan synthase (indole) (EC 4.2.1.122, 4.2.1.20), encoded by SEEM5327_RS29130 and SEEM5327_RS29135.
- chorismate + Ammonium => anthranilate + H2O + H+ + Pyruvate in the cytosol. anthranilate synthase 2 (EC 4.1.3.27), encoded by SEEM5327_RS29115 and SEEM5327_RS29120. MetaNetX MNXR81688.

Genes: SEEM5327_RS31205, SEEM5327_RS27980, SEEM5327_RS41605, 882862.3.1184_2_5.peg, 882862.3.1183_1.peg, SEEM5327_RS29115, SEEM5327_RS29120, 882862.3.1185_9_6.peg, 882862.3.1186_11.peg, 882862.3.1187_10.peg, SEEM5327_RS29130, SEEM5327_RS29135